A KEGG organism pathway
Organism: Limosilactobacillus reuteri SD2112 (Prokaryotes > Bacteria > Bacilli > Limosilactobacillus)
Derived from the reference map by orthology, which does not show that the pathway is active here.

[Reaction sequence 1]
1) L-Aspartate => 4-Phospho-L-aspartate. ATP + L-Aspartate <=> ADP + 4-Phospho-L-aspartate (R00480, EC 2.7.2.4). Catalysed by aspartate kinase: HMPREF0538_21854.
2) 4-Phospho-L-aspartate => L-Aspartate 4-semialdehyde. L-Aspartate 4-semialdehyde + Orthophosphate + NADP+ <=> 4-Phospho-L-aspartate + NADPH + H+ (R02291, EC 1.2.1.11). Catalysed by aspartate-semialdehyde dehydrogenase: asd (HMPREF0538_21861).
3) L-Aspartate 4-semialdehyde => (2S,4S)-4-Hydroxy-2,3,4,5-tetrahydrodipicolinate. L-Aspartate 4-semialdehyde + Pyruvate <=> (2S,4S)-4-Hydroxy-2,3,4,5-tetrahydrodipicolinate + H2O (R10147, EC 4.3.3.7). Catalysed by 4-hydroxy-tetrahydrodipicolinate synthase: dapA (HMPREF0538_21858).
4) (2S,4S)-4-Hydroxy-2,3,4,5-tetrahydrodipicolinate => 2,3,4,5-Tetrahydrodipicolinate. 2,3,4,5-Tetrahydrodipicolinate + NAD+ + H2O <=> (2S,4S)-4-Hydroxy-2,3,4,5-tetrahydrodipicolinate + NADH + H+ (R04198, EC 1.17.1.8). Catalysed by 4-hydroxy-tetrahydrodipicolinate reductase: dapB (HMPREF0538_21859). Alternatively: 2,3,4,5-Tetrahydrodipicolinate + NADP+ + H2O <=> (2S,4S)-4-Hydroxy-2,3,4,5-tetrahydrodipicolinate + NADPH + H+ (R04199, EC 1.17.1.8). Catalysed by 4-hydroxy-tetrahydrodipicolinate reductase: dapB.
5) 2,3,4,5-Tetrahydrodipicolinate => N-Acetyl-L-2-amino-6-oxopimelate. 2,3,4,5-Tetrahydrodipicolinate + Acetyl-CoA + H2O <=> N-Acetyl-L-2-amino-6-oxopimelate + CoA (R04364, EC 2.3.1.89). Catalysed by tetrahydrodipicolinate N-acetyltransferase: dapD (HMPREF0538_21856).
6) N-Acetyl-L-2-amino-6-oxopimelate => N6-Acetyl-LL-2,6-diaminoheptanedioate. N6-Acetyl-LL-2,6-diaminoheptanedioate + 2-Oxoglutarate <=> N-Acetyl-L-2-amino-6-oxopimelate + L-Glutamate (R04467, EC 2.6.1.-). Catalysed by aminotransferase: HMPREF0538_20209, HMPREF0538_21188, HMPREF0538_21860, HMPREF0538_21999.
7) N6-Acetyl-LL-2,6-diaminoheptanedioate => LL-2,6-Diaminoheptanedioate. N6-Acetyl-LL-2,6-diaminoheptanedioate + H2O <=> Acetate + LL-2,6-Diaminoheptanedioate (R02733, EC 3.5.1.47). Catalysed by N-acetyldiaminopimelate deacetylase: HMPREF0538_21857.
8) LL-2,6-Diaminoheptanedioate <=> meso-2,6-Diaminoheptanedioate (R02735, EC 5.1.1.7). Catalysed by diaminopimelate epimerase: dapF (HMPREF0538_21853).
9) meso-2,6-Diaminoheptanedioate => L-Lysine. meso-2,6-Diaminoheptanedioate <=> L-Lysine + CO2 (R00451, EC 4.1.1.20). Catalysed by diaminopimelate decarboxylase: lysA (HMPREF0538_21855).

[Reaction sequence 2]
1) Glycerone phosphate <=> D-Glyceraldehyde 3-phosphate. D-Glyceraldehyde 3-phosphate <=> Glycerone phosphate (R01015, EC 5.3.1.1). Catalysed by triosephosphate isomerase (TIM): tpiA (HMPREF0538_21341), tpiA (HMPREF0538_21418), tpiA (HMPREF0538_21608).
2) D-Glyceraldehyde 3-phosphate <=> 3-Phospho-D-glyceroyl phosphate. D-Glyceraldehyde 3-phosphate + Orthophosphate + NAD+ <=> 3-Phospho-D-glyceroyl phosphate + NADH + H+ (R01061, EC 1.2.1.12). Catalysed by glyceraldehyde 3-phosphate dehydrogenase (phosphorylating): gap (HMPREF0538_21606).
3) 3-Phospho-D-glyceroyl phosphate <=> 3-Phospho-D-glycerate. ATP + 3-Phospho-D-glycerate <=> ADP + 3-Phospho-D-glyceroyl phosphate (R01512, EC 2.7.2.3). Catalysed by phosphoglycerate kinase: pgk (HMPREF0538_21607).
4) 3-Phospho-D-glycerate <=> 2-Phospho-D-glycerate. 2-Phospho-D-glycerate <=> 3-Phospho-D-glycerate (R01518, EC 5.4.2.11). Catalysed by 2,3-bisphosphoglycerate-dependent phosphoglycerate mutase: gpmA (HMPREF0538_21299), gpmA (HMPREF0538_21496).
5) 2-Phospho-D-glycerate <=> Phosphoenolpyruvate. 2-Phospho-D-glycerate <=> Phosphoenolpyruvate + H2O (R00658, EC 4.2.1.11). Catalysed by enolase 1/2/3: eno (HMPREF0538_21609).
6) Phosphoenolpyruvate => Pyruvate. ATP + Pyruvate <=> ADP + Phosphoenolpyruvate (R00200, EC 2.7.1.40). Catalysed by pyruvate kinase: pyk (HMPREF0538_22005).

[Reaction sequence 3]
1) L-Aspartate => 4-Phospho-L-aspartate. Reaction R00480 (HMPREF0538_21854), as in step 1 of reaction sequence 1.
2) 4-Phospho-L-aspartate => L-Aspartate 4-semialdehyde. Reaction R02291 (asd), as in step 2 of reaction sequence 1.
3) L-Aspartate 4-semialdehyde => L-Homoserine. L-Homoserine + NAD+ <=> L-Aspartate 4-semialdehyde + NADH + H+ (R01773, EC 1.1.1.3). Catalysed by homoserine dehydrogenase: HMPREF0538_21284. Alternatively: L-Homoserine + NADP+ <=> L-Aspartate 4-semialdehyde + NADPH + H+ (R01775, EC 1.1.1.3). Catalysed by homoserine dehydrogenase: HMPREF0538_21284.
4) L-Homoserine => O-Phospho-L-homoserine. ATP + L-Homoserine <=> ADP + O-Phospho-L-homoserine (R01771, EC 2.7.1.39). Catalysed by homoserine kinase: thrB (HMPREF0538_21285).
5) O-Phospho-L-homoserine => L-Threonine. O-Phospho-L-homoserine + H2O <=> L-Threonine + Orthophosphate (R01466, EC 4.2.3.1). Catalysed by threonine synthase: thrC (HMPREF0538_21283).

[Reaction sequence 4]
1) L-Glutamate => L-Glutamyl 5-phosphate. ATP + L-Glutamate <=> ADP + L-Glutamyl 5-phosphate (R00239, EC 2.7.2.11). Catalysed by glutamate 5-kinase: proB (HMPREF0538_21553).
2) L-Glutamyl 5-phosphate => L-Glutamate 5-semialdehyde. L-Glutamate 5-semialdehyde + Orthophosphate + NADP+ <=> L-Glutamyl 5-phosphate + NADPH + H+ (R03313, EC 1.2.1.41). Catalysed by glutamate-5-semialdehyde dehydrogenase: proA (HMPREF0538_21552).
3) L-Glutamate 5-semialdehyde => (S)-1-Pyrroline-5-carboxylate. L-Glutamate 5-semialdehyde <=> (S)-1-Pyrroline-5-carboxylate + H2O (R03314). Non-enzymatic.
4) (S)-1-Pyrroline-5-carboxylate => L-Proline. L-Proline + NADP+ <=> (S)-1-Pyrroline-5-carboxylate + NADPH + H+ (R01251, EC 1.5.1.2). Catalysed by pyrroline-5-carboxylate reductase: proC (HMPREF0538_21551).

[Reaction sequence 5]
1) Carbamoyl phosphate + L-Ornithine => L-Citrulline. Carbamoyl phosphate + L-Ornithine <=> Orthophosphate + L-Citrulline (R01398, EC 2.1.3.3). Catalysed by ornithine carbamoyltransferase: argF (HMPREF0538_21647).
2) L-Citrulline + L-Aspartate => N-(L-Arginino)succinate. ATP + L-Citrulline + L-Aspartate <=> AMP + Diphosphate + N-(L-Arginino)succinate (R01954, EC 6.3.4.5). Catalysed by argininosuccinate synthase: argG (HMPREF0538_21985).
3) N-(L-Arginino)succinate => L-Arginine + Fumarate. N-(L-Arginino)succinate <=> Fumarate + L-Arginine (R01086, EC 4.3.2.1). Catalysed by argininosuccinate lyase: argH (HMPREF0538_21986).

[Reaction sequence 6]
1) L-Serine => O-Acetyl-L-serine. L-Serine + Acetyl-CoA <=> O-Acetyl-L-serine + CoA (R00586, EC 2.3.1.30). Catalysed by serine O-acetyltransferase: HMPREF0538_20980.
2) O-Acetyl-L-serine + Hydrogen sulfide => L-Cysteine. O-Acetyl-L-serine + Hydrogen sulfide <=> L-Cysteine + Acetate (R00897, EC 2.5.1.47). Catalysed by cysteine synthase: mccA (HMPREF0538_20688), cysK (HMPREF0538_20981).

[Reaction sequence 7 (genes listed for only part of it)]
1) L-Methionine => S-Adenosyl-L-methionine. Orthophosphate + Diphosphate + S-Adenosyl-L-methionine <=> ATP + L-Methionine + H2O (R00177, EC 2.5.1.6). Catalysed by S-adenosylmethionine synthetase: metK (HMPREF0538_20310).
2) S-Adenosyl-L-methionine => S-Adenosyl-L-homocysteine. Reaction R10404. No gene is listed for this step.
3) S-Adenosyl-L-homocysteine => S-Ribosyl-L-homocysteine. S-Adenosyl-L-homocysteine + H2O <=> S-Ribosyl-L-homocysteine + Adenine (R00194, EC 3.2.2.9). Catalysed by adenosylhomocysteine nucleosidase: mtnN (HMPREF0538_21845).
4) S-Ribosyl-L-homocysteine => L-Homocysteine. S-Ribosyl-L-homocysteine <=> (S)-4,5-Dihydroxypentane-2,3-dione + L-Homocysteine (R01291, EC 4.4.1.21). Catalysed by S-ribosylhomocysteine lyase: luxS (HMPREF0538_20734).
5) L-Homocysteine => L-Cystathionine. Reaction R10305. No gene is listed for this step.
6) L-Cystathionine => L-Cysteine. Reaction R01001. No gene is listed for this step.

[Further reactions]
* Pyruvate => (S)-2-Acetolactate. (S)-2-Acetolactate + CO2 <=> 2 Pyruvate (R00226, EC 2.2.1.6). Catalysed by acetolactate synthase I/II/III large subunit: alsS (HMPREF0538_21278).
* 2-Oxobutanoate => (S)-2-Aceto-2-hydroxybutanoate. Pyruvate + 2-Oxobutanoate <=> (S)-2-Aceto-2-hydroxybutanoate + CO2 (R08648, EC 2.2.1.6). Catalysed by acetolactate synthase I/II/III large subunit: alsS.
* N-Succinyl-LL-2,6-diaminoheptanedioate => LL-2,6-Diaminoheptanedioate. N-Succinyl-LL-2,6-diaminoheptanedioate + H2O <=> Succinate + LL-2,6-Diaminoheptanedioate (R02734, EC 3.5.1.18). Catalysed by succinyl-diaminopimelate desuccinylase: HMPREF0538_20676, HMPREF0538_21365, HMPREF0538_21588.
* L-Cystathionine => L-Homocysteine. L-Cystathionine + H2O <=> L-Homocysteine + Ammonia + Pyruvate (R01286, EC 4.4.1.13). Catalysed by cysteine-S-conjugate beta-lyase: metC (HMPREF0538_21498).
* D-Xylulose 5-phosphate <=> D-Ribulose 5-phosphate. D-Ribulose 5-phosphate <=> D-Xylulose 5-phosphate (R01529, EC 5.1.3.1). Catalysed by ribulose-phosphate 3-epimerase: rpe (HMPREF0538_20172).
* D-Ribulose 5-phosphate <=> D-Ribose 5-phosphate. D-Ribose 5-phosphate <=> D-Ribulose 5-phosphate (R01056, EC 5.3.1.6). Catalysed by ribose 5-phosphate isomerase A: rpiA (HMPREF0538_21503).
* D-Fructose 1,6-bisphosphate <=> D-Glyceraldehyde 3-phosphate. D-Fructose 1,6-bisphosphate <=> Glycerone phosphate + D-Glyceraldehyde 3-phosphate (R01068, EC 4.1.2.13). Catalysed by fructose-bisphosphate aldolase, class II: fba (HMPREF0538_21419).
* D-Ribose 5-phosphate => 5-Phospho-alpha-D-ribose 1-diphosphate. ATP + D-Ribose 5-phosphate <=> AMP + 5-Phospho-alpha-D-ribose 1-diphosphate (R01049, EC 2.7.6.1). Catalysed by ribose-phosphate pyrophosphokinase: prs (HMPREF0538_21400), prs (HMPREF0538_21852).
* L-Aspartate => L-Asparagine. ATP + L-Aspartate + Ammonia <=> AMP + Diphosphate + L-Asparagine (R00483, EC 6.3.1.1). Catalysed by aspartate--ammonia ligase: asnA (HMPREF0538_21101).
* L-Aspartate => L-Asparagine. ATP + L-Aspartate + L-Glutamine + H2O <=> AMP + Diphosphate + L-Asparagine + L-Glutamate (R00578, EC 6.3.5.4). Catalysed by asparagine synthase (glutamine-hydrolysing): asnB (HMPREF0538_21145).
* L-Glutamate => L-Glutamine. ATP + L-Glutamate + Ammonia <=> ADP + Orthophosphate + L-Glutamine (R00253, EC 6.3.1.2). Catalysed by glutamine synthetase: glnA (HMPREF0538_20212).
* Glycine <=> L-Serine. 5,10-Methylenetetrahydrofolate + Glycine + H2O <=> Tetrahydrofolate + L-Serine (R00945, EC 2.1.2.1). Catalysed by glycine hydroxymethyltransferase: glyA (HMPREF0538_21675).
* L-Serine => Pyruvate. L-Serine <=> Pyruvate + Ammonia (R00220, EC 4.3.1.17). Catalysed by L-serine dehydratase: sdaAA (HMPREF0538_20126), HMPREF0538_20127.
* (S)-1-Pyrroline-5-carboxylate => L-Proline. L-Proline + NAD+ <=> (S)-1-Pyrroline-5-carboxylate + NADH + H+ (R01248, EC 1.5.1.2). Catalysed by pyrroline-5-carboxylate reductase: proC.
* O-Phospho-L-serine => L-Cysteine. O-Phospho-L-serine + Hydrogen sulfide <=> L-Cysteine + Orthophosphate (R07274, EC 2.5.1.47). Catalysed by cysteine synthase: mccA, cysK.

The pathway described above: Biosynthesis of amino acids - Limosilactobacillus reuteri SD2112
KEGG pathway lru01230
Class: Pathway map

[Modules complete in this genome]
* Cysteine biosynthesis, serine => cysteine (M00021)
* Glycolysis, core module involving three-carbon compounds (M00002)
* PRPP biosynthesis, ribose-5P => PRPP (M00005)
* Lysine biosynthesis, acetyl-DAP pathway, aspartate => lysine (M00525)
* Proline biosynthesis, glutamate => proline (M00015)
* Threonine biosynthesis, aspartate => homoserine => threonine (M00018)
* Arginine biosynthesis, ornithine => arginine (M00844)
